AGORA2 Bacillus atrophaeus 1942: genome-scale metabolic model of Bacillus atrophaeus 1942 (version 2.01)
AGORA2 reconstructs the metabolism of human-associated microbes: drafts from KBase/ModelSEED refined with the DEMETER pipeline (Heinken et al. 2023, PMID 36658342).

The model has 1967 reactions, 1789 metabolites and 1625 genes. Metabolites by compartment: cytosol 1609, extracellular space 180.

Subsystems (reactions, genes):
- Glycerophospholipid metabolism: 198, 77
- Exchange/demand reaction: 198, 133
- Transport, extracellular: 195, 201
- Fatty acid synthesis: 145, 30
- Cell wall biosynthesis: 78, 55
- Nucleotide interconversion: 71, 66
- Valine, leucine, and isoleucine metabolism: 48, 59
- Arginine and proline metabolism: 41, 53
- Xenobiotics metabolism: 37, 38
- Glycolysis/gluconeogenesis: 35, 67
- Methionine and cysteine metabolism: 34, 54
- Folate metabolism: 29, 38
- Pentose phosphate pathway: 28, 40
- Reactions with no subsystem: 27, 50
- Glycine, serine, alanine, and threonine metabolism: 26, 35
- Pentose and glucuronate interconversions: 24, 48
- Starch and sucrose metabolism: 24, 19
- Pyruvate metabolism: 22, 43
- Fructose and mannose metabolism: 21, 39
- Ubiquinone and other terpenoid-quinone biosynthesis: 21, 14
- Pyrimidine synthesis: 21, 18
- Citric acid cycle: 20, 28
- Flavonoid, isoflavonoid, and polyphenol metabolism: 20, 14
- Terpenoid backbone biosynthesis: 20, 19
- Pyrimidine catabolism: 19, 21
- Peptide metabolism: 19, 6
- Histidine metabolism: 19, 30
- Miscellaneous: 18, 43
- Thiamine metabolism: 18, 33
- NAD metabolism: 18, 23
- Propanoate metabolism: 15, 33
- Butanoate metabolism: 15, 27
- Purine catabolism: 15, 22
- Glutamate metabolism: 15, 25
- Fatty acid oxidation: 15, 25
- Aminosugar metabolism: 15, 30
- Tryptophan metabolism: 14, 32
- Alanine and aspartate metabolism: 14, 24
- Phenylalanine metabolism: 14, 29
- Lysine metabolism: 13, 22
- Vitamin B12 metabolism: 13, 11
- CoA synthesis: 12, 13
- Glyoxylate and dicarboxylate metabolism: 12, 23
- Purine synthesis: 12, 16
- Vitamin B2 metabolism: 12, 17
- Inositol phosphate metabolism: 11, 12
- Glutathione metabolism: 10, 15
- Urea cycle: 10, 13
- Sulfur metabolism: 10, 28
- Biotin metabolism: 10, 14
- Heme synthesis: 10, 15
- Beta-alanine metabolism: 9, 21
- Galactose metabolism: 9, 18
- Vitamin B6 metabolism: 8, 13
- Plant polysaccharide degradation: 8, 12
- N-glycan degradation: 8, 9
- Tyrosine metabolism: 7, 28
- Drug metabolism: 7, 7
- Nucleotide sugar metabolism: 7, 17
- Benzoate degradation: 6, 6
- Methane metabolism: 6, 9
- Sphingolipid metabolism: 6, 5
- Unassigned: 6, 6
- Ascorbate and aldarate metabolism: 5, 10
- Cholesterol metabolism: 5, 10
- Squalene and cholesterol synthesis: 5, 6
- O-glycan degradation: 5, 2
- Aminobenzoate degradation: 4, 9
- Nucleotide salvage pathway: 4, 6
- Phenylpropanoid biosynthesis: 4, 2
- Bile acid metabolism: 4, 14
- Vitamin A metabolism: 4, 8
- Selenoamino acid metabolism: 4, 14
- Nitrogen metabolism: 4, 3
- Zeatin biosynthesis: 3, 3
- Fluorobenzoate degradation: 3, 1
- Steroid metabolism: 3, 4
- Dioxin degradation: 3, 1
- Tetrahydrobiopterin metabolism: 3, 6
- Others: 3, 5
- Geraniol degradation: 3, 6
- Lipopolysaccharide biosynthesis: 3, 5
- Fatty acid biosynthesis: 3, 2
- ROS detoxification: 3, 14
- D-Arginine and D-ornithine metabolism: 2, 1
- Toluene degradation: 2, 3
- Carbon fixation pathways in prokaryotes: 2, 10
- Tropane, piperidine and pyridine alkaloid biosynthesis: 2, 2
- Atrazine degradation: 2, 4
- Oxidative phosphorylation: 2, 6
- Polyketide sugar unit biosynthesis: 2, 2
- tRNA Charging: 2, 3
- Biosynthesis of siderophore group nonribosomal peptides: 2, 7
- Taurine and hypotaurine metabolism: 2, 3
- Histone phosphorylation: 2, 4
- Limonene and pinene degradation: 2, 2
- Naphthalene degradation: 2, 4
- Bile acid synthesis: 2, 8
- Indole alkaloid biosynthesis: 1, 1
- C5-branched dibasic acid metabolism: 1, 1
- Nicotine degradation: 1, 1
- Heparan sulfate degradation: 1, 1
- Glycosphingolipid metabolism: 1, 2
- Arachidonic acid metabolism: 1, 1
- Primary amine metabolism: 1, 1
- Cyanoamino acid metabolism: 1, 4
- Porphyrin and chlorophyll metabolism: 1, 5
- Lipoate metabolism: 1, 1
- Carbon fixation in photosynthetic organisms: 1, 2
- Isoquinoline alkaloid biosynthesis: 1, 1
- CoA catabolism: 1, 1